Phenylalanine metabolism in Enterococcus faecium 1231502
Subsystem of AGORA2 Enterococcus faecium 1231502, a genome-scale metabolic model of Enterococcus faecium 1231502, version 2.01. It holds 11 reactions and 17 genes.

- D-Erythrose 4-phosphate + Water + Phosphoenolpyruvate -> 2-Dehydro-3-deoxy-D-arabino-heptonate 7-phosphate + hydrogenphosphate in the cytosol. 3-deoxy-D-arabino-heptulosonate 7-phosphate synthetase (EC 4.1.2.15), encoded by unknown genes and EFQG_RS16475.
- 2-Dehydro-3-deoxy-D-arabino-heptonate 7-phosphate -> 3-Dehydroquinate + hydrogenphosphate in the cytosol. 3-dehydroquinate synthase (EC 4.2.3.4), encoded by aroB [WP_002289143.1] or EFQG_RS16470.
- 3-Dehydroquinate -> 3-Dehydroshikimate + Water in the cytosol. 3-dehydroquinate dehydratase, irreversible (EC 4.2.1.10), encoded by EFQG_RS18175 or E6A31_RS09485 [WP_002287741.1].
- 3-Dehydroshikimate + proton + Nicotinamide adenine dinucleotide phosphate - reduced <-> Nicotinamide adenine dinucleotide phosphate + Shikimate in the cytosol. shikimate dehydrogenase (EC 1.1.1.25), encoded by EFQG_RS07045 or aroE [WP_002289627.1].
- ATP + Shikimate -> ADP + proton + Shikimate 5-phosphate in the cytosol. shikimate kinase (EC 2.7.1.71), encoded by 565657.5.2015_1.peg.
- Phosphoenolpyruvate + Shikimate 5-phosphate <-> 5-O-(1-Carboxyvinyl)-3-phosphoshikimate + hydrogenphosphate in the cytosol. 3-phosphoshikimate 1-carboxyvinyltransferase (EC 2.5.1.19), encoded by 565657.5.2016_6.peg.
- 5-O-(1-Carboxyvinyl)-3-phosphoshikimate -> chorismate + hydrogenphosphate in the cytosol. chorismate synthase (EC 4.2.3.5), encoded by 565657.5.2018_9.peg.
- chorismate -> Prephenate in the cytosol. chorismate mutase (EC 5.4.99.5), encoded by 565657.5.464_10.peg.
- L-Arogenate + Oxaloacetate <-> L-aspartate + Prephenate in the cytosol. L-arogenate:2-oxoglutarate aminotransferase (EC 2.6.1.57), encoded by 565657.5.1045_21.peg or 565657.5.1116_18.peg or 565657.5.1355_21.peg or 565657.5.1842_21.peg or 565657.5.2248_21.peg.
- proton + Prephenate -> Carbon dioxide + Water + keto-phenylpyruvate in the cytosol. prephenate dehydratase (EC 4.2.1.51), encoded by 565657.5.2014_13.peg.
- 2-Oxoglutarate + L-phenylalanine <-> L-glutamate + keto-phenylpyruvate in the cytosol. Phenylalanine Transaminase (EC 2.6.1.1, 2.6.1.42, 2.6.1.5, 2.6.1.57, 2.6.1.58, 2.6.1.9), encoded by 565657.5.1045_21.peg or 565657.5.1116_18.peg or 565657.5.1355_21.peg or 565657.5.1842_21.peg or 565657.5.2248_21.peg.

Genes: 565657.5.464_10.peg, 565657.5.2018_9.peg, EFQG_RS16475, aroB, EFQG_RS16470, EFQG_RS18175, E6A31_RS09485, 565657.5.1045_21.peg, 565657.5.1116_18.peg, 565657.5.1355_21.peg, 565657.5.1842_21.peg, 565657.5.2248_21.peg, 565657.5.2014_13.peg, 565657.5.2016_6.peg, EFQG_RS07045, aroE, 565657.5.2015_1.peg